Tryptophan metabolism in Listeria monocytogenes SLCC 7179
Subsystem of AGORA 1.03 Listeria monocytogenes SLCC 7179, a genome-scale metabolic model of Listeria monocytogenes SLCC 7179. It holds 10 reactions and 10 genes.

reaction | equation | compartment | EC | gene rule | PMID
Acetyl Coenzyme A C-Acetyltransferase | 2 Acetyl-CoA ⇌ Acetoacetyl-CoA + CoA | cytosol | 2.3.1.9 | 879090.7.peg.1388 or 879090.7.peg.1388 | -
anthranilate synthase | chorismate + L-glutamine → anthranilate + L-glutamate(1-) + H+ + pyruvate | cytosol | 4.1.3.27 | 879090.7.peg.1609 and 879090.7.peg.1610 | -
anthranilate phosphoribosyltransferase | anthranilate + 5-Phospho-alpha-D-ribose 1-diphosphate → Diphosphate + N-(5-Phospho-D-ribosyl)anthranilate | cytosol | 2.4.2.18 | 879090.7.peg.1608 | -
phosphoribosylanthranilate isomerase | N-(5-Phospho-D-ribosyl)anthranilate ⇌ 1-(2-Carboxyphenylamino)-1-deoxy-D-ribulose 5-phosphate | cytosol | 5.3.1.24 | 879090.3.peg.1608 | -
indole-3-glycerol-phosphate synthase | 1-(2-Carboxyphenylamino)-1-deoxy-D-ribulose 5-phosphate + H+ → C-(3-Indolyl)-glycerol 3-phosphate + CO2 + H2O | cytosol | 4.1.1.48 | 879090.7.peg.1607 | -
tryptophan synthase (indoleglycerol phosphate) | C-(3-Indolyl)-glycerol 3-phosphate + L-serine → Glyceraldehyde 3-phosphate + H2O + L-tryptophan | cytosol | 4.2.1.20 | 879090.7.peg.1604 and 879090.7.peg.1605 | -
tryptophan transaminase | 2-Oxoglutarate + L-tryptophan ⇌ L-glutamate(1-) + Indolepyruvate | cytosol | 2.6.1.27 | 879090.3.peg.1903 or 879090.3.peg.2292 | -
tryptophan synthase (indoleglycerol phosphate) | C-(3-Indolyl)-glycerol 3-phosphate → Glyceraldehyde 3-phosphate + Indole | cytosol | 4.1.2.8, 4.2.1.20 | 879090.7.peg.1604 and 879090.7.peg.1605 | -
tryptophan synthase (indole) | Indole + L-serine → H2O + L-tryptophan | cytosol | 4.2.1.122, 4.2.1.20 | 879090.7.peg.1604 and 879090.7.peg.1605 | -
anthranilate synthase 2 | chorismate + Ammonium → anthranilate + H2O + H+ + pyruvate | cytosol | 4.1.3.27 | 879090.7.peg.1609 and 879090.7.peg.1610 | -